blankName (saracardoso/Metabolic_Models): Transport reactions (part 4 of 20)
Organism: Homo sapiens
4034 reactions and 586 genes.

reaction | equation | compartment | EC | gene rule | PMID
MAR06265 | prostaglandin D1 [cytosol] ⇌ prostaglandin D1 [extracellular] | several | - | SLC22A10 | 12883891, 12856180, 11023036, 1554704, 18021224, 4553030, 793184, 8725559, 8781017, 12739169
MAR06181 | glutathionyl-leukotriene C4 [cytosol] + HCO3- [cytosol] + prostaglandin D1 [extracellular] → glutathionyl-leukotriene C4 [extracellular] + HCO3- [extracellular] + prostaglandin D1 [cytosol] | several | - | SLCO1B1 | 14579113, 11076396 Closed in the default model.
MAR06182 | HCO3- [cytosol] + prostaglandin D1 [extracellular] + S-glutathionyl-2-4-dinitrobenzene [cytosol] → HCO3- [extracellular] + prostaglandin D1 [cytosol] + S-glutathionyl-2-4-dinitrobenzene [extracellular] | several | - | SLCO1B1 | 14579113, 11076396 Closed in the default model.
MAR06183 | HCO3- [cytosol] + prostaglandin D1 [extracellular] + S-glutathionyl-ethacrynic acid [cytosol] → HCO3- [extracellular] + prostaglandin D1 [cytosol] + S-glutathionyl-ethacrynic acid [extracellular] | several | - | SLCO1B1 | 14579113, 11076396 Closed in the default model.
MAR06264 | prostaglandin C2 [cytosol] ⇌ prostaglandin C2 [extracellular] | several | - | SLC22A10 | 12883891, 12856180, 11023036, 1554704, 18021224, 4553030, 793184, 8725559, 8781017, 12739169
MAR06178 | glutathionyl-leukotriene C4 [cytosol] + HCO3- [cytosol] + prostaglandin C2 [extracellular] → glutathionyl-leukotriene C4 [extracellular] + HCO3- [extracellular] + prostaglandin C2 [cytosol] | several | - | SLCO1B1 | 14579113, 11076396 Closed in the default model.
MAR06179 | HCO3- [cytosol] + prostaglandin C2 [extracellular] + S-glutathionyl-2-4-dinitrobenzene [cytosol] → HCO3- [extracellular] + prostaglandin C2 [cytosol] + S-glutathionyl-2-4-dinitrobenzene [extracellular] | several | - | SLCO1B1 | 14579113, 11076396 Closed in the default model.
MAR06180 | HCO3- [cytosol] + prostaglandin C2 [extracellular] + S-glutathionyl-ethacrynic acid [cytosol] → HCO3- [extracellular] + prostaglandin C2 [cytosol] + S-glutathionyl-ethacrynic acid [extracellular] | several | - | SLCO1B1 | 14579113, 11076396 Closed in the default model.
MAR06263 | prostaglandin C1 [cytosol] ⇌ prostaglandin C1 [extracellular] | several | - | SLC22A10 | 12883891, 12856180, 11023036, 1554704, 18021224, 4553030, 793184, 8725559, 8781017, 12739169
MAR06175 | glutathionyl-leukotriene C4 [cytosol] + HCO3- [cytosol] + prostaglandin C1 [extracellular] → glutathionyl-leukotriene C4 [extracellular] + HCO3- [extracellular] + prostaglandin C1 [cytosol] | several | - | SLCO1B1 | 14579113, 11076396 Closed in the default model.
MAR06176 | HCO3- [cytosol] + prostaglandin C1 [extracellular] + S-glutathionyl-2-4-dinitrobenzene [cytosol] → HCO3- [extracellular] + prostaglandin C1 [cytosol] + S-glutathionyl-2-4-dinitrobenzene [extracellular] | several | - | SLCO1B1 | 14579113, 11076396 Closed in the default model.
MAR06177 | HCO3- [cytosol] + prostaglandin C1 [extracellular] + S-glutathionyl-ethacrynic acid [cytosol] → HCO3- [extracellular] + prostaglandin C1 [cytosol] + S-glutathionyl-ethacrynic acid [extracellular] | several | - | SLCO1B1 | 14579113, 11076396 Closed in the default model.
MAR06262 | prostaglandin B2 [cytosol] ⇌ prostaglandin B2 [extracellular] | several | - | SLC22A10 | 12883891, 12856180, 11023036, 1554704, 18021224, 4553030, 793184, 8725559, 8781017, 12739169
MAR06172 | glutathionyl-leukotriene C4 [cytosol] + HCO3- [cytosol] + prostaglandin B2 [extracellular] → glutathionyl-leukotriene C4 [extracellular] + HCO3- [extracellular] + prostaglandin B2 [cytosol] | several | - | SLCO1B1 | 14579113, 11076396 Closed in the default model.
MAR06173 | HCO3- [cytosol] + prostaglandin B2 [extracellular] + S-glutathionyl-2-4-dinitrobenzene [cytosol] → HCO3- [extracellular] + prostaglandin B2 [cytosol] + S-glutathionyl-2-4-dinitrobenzene [extracellular] | several | - | SLCO1B1 | 14579113, 11076396 Closed in the default model.
MAR06174 | HCO3- [cytosol] + prostaglandin B2 [extracellular] + S-glutathionyl-ethacrynic acid [cytosol] → HCO3- [extracellular] + prostaglandin B2 [cytosol] + S-glutathionyl-ethacrynic acid [extracellular] | several | - | SLCO1B1 | 14579113, 11076396 Closed in the default model.
MAR06261 | prostaglandin B1 [cytosol] ⇌ prostaglandin B1 [extracellular] | several | - | SLC22A10 | 12883891, 12856180, 11023036, 1554704, 18021224, 4553030, 793184, 8725559, 8781017, 12739169
MAR06169 | glutathionyl-leukotriene C4 [cytosol] + HCO3- [cytosol] + prostaglandin B1 [extracellular] → glutathionyl-leukotriene C4 [extracellular] + HCO3- [extracellular] + prostaglandin B1 [cytosol] | several | - | SLCO1B1 | 14579113, 11076396 Closed in the default model.
MAR06170 | HCO3- [cytosol] + prostaglandin B1 [extracellular] + S-glutathionyl-2-4-dinitrobenzene [cytosol] → HCO3- [extracellular] + prostaglandin B1 [cytosol] + S-glutathionyl-2-4-dinitrobenzene [extracellular] | several | - | SLCO1B1 | 14579113, 11076396 Closed in the default model.
MAR06171 | HCO3- [cytosol] + prostaglandin B1 [extracellular] + S-glutathionyl-ethacrynic acid [cytosol] → HCO3- [extracellular] + prostaglandin B1 [cytosol] + S-glutathionyl-ethacrynic acid [extracellular] | several | - | SLCO1B1 | 14579113, 11076396 Closed in the default model.
MAR06259 | prostaglandin A1 [cytosol] → prostaglandin A1 [extracellular] | several | - | SLC22A10 | 12883891, 12856180, 11023036, 1554704, 18021224, 4553030, 793184, 8725559, 8781017, 12739169 Closed in the default model.
MAR06163 | glutathionyl-leukotriene C4 [cytosol] + HCO3- [cytosol] + prostaglandin A1 [extracellular] → glutathionyl-leukotriene C4 [extracellular] + HCO3- [extracellular] + prostaglandin A1 [cytosol] | several | - | SLCO1B1 | 14579113, 11076396 Closed in the default model.
MAR06164 | HCO3- [cytosol] + prostaglandin A1 [extracellular] + S-glutathionyl-2-4-dinitrobenzene [cytosol] → HCO3- [extracellular] + prostaglandin A1 [cytosol] + S-glutathionyl-2-4-dinitrobenzene [extracellular] | several | - | SLCO1B1 | 14579113, 11076396 Closed in the default model.
MAR06165 | HCO3- [cytosol] + prostaglandin A1 [extracellular] + S-glutathionyl-ethacrynic acid [cytosol] → HCO3- [extracellular] + prostaglandin A1 [cytosol] + S-glutathionyl-ethacrynic acid [extracellular] | several | - | SLCO1B1 | 14579113, 11076396 Closed in the default model.
MAR06256 | leukotriene F4 [cytosol] → leukotriene F4 [extracellular] | several | - | SLC22A10 | 12883891, 12856180, 11023036, 1554704, 18021224, 4553030, 793184, 8725559, 8781017, 12739169 Closed in the default model.
MAR06157 | glutathionyl-leukotriene C4 [cytosol] + HCO3- [cytosol] + leukotriene F4 [extracellular] → glutathionyl-leukotriene C4 [extracellular] + HCO3- [extracellular] + leukotriene F4 [cytosol] | several | - | SLCO1B1 | 14579113, 11076396 Closed in the default model.
MAR06158 | HCO3- [cytosol] + leukotriene F4 [extracellular] + S-glutathionyl-2-4-dinitrobenzene [cytosol] → HCO3- [extracellular] + leukotriene F4 [cytosol] + S-glutathionyl-2-4-dinitrobenzene [extracellular] | several | - | SLCO1B1 | 14579113, 11076396 Closed in the default model.
MAR06159 | HCO3- [cytosol] + leukotriene F4 [extracellular] + S-glutathionyl-ethacrynic acid [cytosol] → HCO3- [extracellular] + leukotriene F4 [cytosol] + S-glutathionyl-ethacrynic acid [extracellular] | several | - | SLCO1B1 | 14579113, 11076396 Closed in the default model.
MAR06255 | leukotriene B4 [cytosol] → leukotriene B4 [extracellular] | several | - | SLC22A10 | 12883891, 12856180, 11023036, 1554704, 18021224, 4553030, 793184, 8725559, 8781017, 12739169 Closed in the default model.
MAR06151 | glutathionyl-leukotriene C4 [cytosol] + HCO3- [cytosol] + leukotriene B4 [extracellular] → glutathionyl-leukotriene C4 [extracellular] + HCO3- [extracellular] + leukotriene B4 [cytosol] | several | - | SLCO1B1 | 14579113, 11076396 Closed in the default model.
MAR01104 | leukotriene B4 [cytosol] ⇌ leukotriene B4 [peroxisome] | several | - | - | -
MAR08915 | leukotriene B4 [cytosol] ⇌ leukotriene B4 [endoplasmic reticulum] | several | - | - | -
MAR06152 | HCO3- [cytosol] + leukotriene B4 [extracellular] + S-glutathionyl-2-4-dinitrobenzene [cytosol] → HCO3- [extracellular] + leukotriene B4 [cytosol] + S-glutathionyl-2-4-dinitrobenzene [extracellular] | several | - | SLCO1B1 | 14579113, 11076396 Closed in the default model.
MAR06153 | HCO3- [cytosol] + leukotriene B4 [extracellular] + S-glutathionyl-ethacrynic acid [cytosol] → HCO3- [extracellular] + leukotriene B4 [cytosol] + S-glutathionyl-ethacrynic acid [extracellular] | several | - | SLCO1B1 | 14579113, 11076396 Closed in the default model.
MAR06254 | leukotriene A4 [cytosol] → leukotriene A4 [extracellular] | several | - | SLC22A10 | 12883891, 12856180, 11023036, 1554704, 18021224, 4553030, 793184, 8725559, 8781017, 12739169 Closed in the default model.
MAR06148 | glutathionyl-leukotriene C4 [cytosol] + HCO3- [cytosol] + leukotriene A4 [extracellular] → glutathionyl-leukotriene C4 [extracellular] + HCO3- [extracellular] + leukotriene A4 [cytosol] | several | - | SLCO1B1 | 14579113, 11076396 Closed in the default model.
MAR01094 | leukotriene A4 [cytosol] → leukotriene A4 [nucleus] | several | - | - | - Closed in the default model.
MAR08914 | leukotriene A4 [cytosol] ⇌ leukotriene A4 [endoplasmic reticulum] | several | - | - | -
MAR06149 | HCO3- [cytosol] + leukotriene A4 [extracellular] + S-glutathionyl-2-4-dinitrobenzene [cytosol] → HCO3- [extracellular] + leukotriene A4 [cytosol] + S-glutathionyl-2-4-dinitrobenzene [extracellular] | several | - | SLCO1B1 | 14579113, 11076396 Closed in the default model.
MAR06150 | HCO3- [cytosol] + leukotriene A4 [extracellular] + S-glutathionyl-ethacrynic acid [cytosol] → HCO3- [extracellular] + leukotriene A4 [cytosol] + S-glutathionyl-ethacrynic acid [extracellular] | several | - | SLCO1B1 | 14579113, 11076396 Closed in the default model.
MAR06251 | LTD4 [cytosol] → LTD4 [extracellular] | several | - | - | 12883891, 12856180, 11023036, 1554704, 18021224, 4553030, 793184, 8725559, 8781017, 12739169 Closed in the default model.
MAR06139 | glutathionyl-leukotriene C4 [cytosol] + HCO3- [cytosol] + LTD4 [extracellular] → glutathionyl-leukotriene C4 [extracellular] + HCO3- [extracellular] + LTD4 [cytosol] | several | - | SLCO1B1 | 14579113, 11076396 Closed in the default model.
MAR08553 | LTD4 [cytosol] ⇌ LTD4 [endoplasmic reticulum] | several | - | - | -
MAR06140 | HCO3- [cytosol] + LTD4 [extracellular] + S-glutathionyl-2-4-dinitrobenzene [cytosol] → HCO3- [extracellular] + LTD4 [cytosol] + S-glutathionyl-2-4-dinitrobenzene [extracellular] | several | - | SLCO1B1 | 14579113, 11076396 Closed in the default model.
MAR06141 | HCO3- [cytosol] + LTD4 [extracellular] + S-glutathionyl-ethacrynic acid [cytosol] → HCO3- [extracellular] + LTD4 [cytosol] + S-glutathionyl-ethacrynic acid [extracellular] | several | - | SLCO1B1 | 14579113, 11076396 Closed in the default model.
MAR08632 | bilirubin-monoglucuronoside [extracellular] + HCO3- [cytosol] → bilirubin-monoglucuronoside [cytosol] + HCO3- [extracellular] | several | - | SLCO1B3 or SLCO1B1 | - Closed in the default model.
Bile Acid Intracellular Transport | taurocholate [peroxisome] ⇌ taurocholate [cytosol] | several | 3.2.1.26 | - | -
Transport of L-2-Aminoadipate | L-2-aminoadipate [extracellular] ⇌ L-2-aminoadipate [cytosol] | several | - | - | -
MAR05442 | ATP [cytosol] + GSH [cytosol] + H2O [cytosol] → ADP [cytosol] + GSH [extracellular] + H+ [cytosol] + Pi [cytosol] | several | - | ABCC5 | -
MAR04940 | GSH [cytosol] + Pi [mitochondria] → GSH [mitochondria] + Pi [cytosol] | several | - | SLC25A10 | 15845418, 16600197, 9639574 Closed in the default model.
MAR09014 | GSH [cytosol] → GSH [peroxisome] | several | - | - | -
MAR01035 | GSH [cytosol] ⇌ GSH [endoplasmic reticulum] | several | - | - | -
Utilized Transport | GSH [cytosol] → GSH [extracellular] | several | 1.8.1.9 | - | 15845416 Closed in the default model.
MAR05443 | ATP [cytosol] + glutathionyl-leukotriene C4 [cytosol] + H2O [cytosol] → ADP [cytosol] + glutathionyl-leukotriene C4 [extracellular] + H+ [cytosol] + Pi [cytosol] | several | - | ABCC5 | -
MAR06108 | bilirubin [extracellular] + glutathionyl-leukotriene C4 [cytosol] + HCO3- [cytosol] → bilirubin [cytosol] + glutathionyl-leukotriene C4 [extracellular] + HCO3- [extracellular] | several | - | SLCO1A2 and SLCO1B3 | 14579113, 11076396 Closed in the default model.
MAR06123 | arachidonate [extracellular] + glutathionyl-leukotriene C4 [cytosol] + HCO3- [cytosol] → arachidonate [cytosol] + glutathionyl-leukotriene C4 [extracellular] + HCO3- [extracellular] | several | - | SLCO1B1 | 14579113, 11076396 Closed in the default model.
MAR06130 | estrone 3-sulfate [extracellular] + glutathionyl-leukotriene C4 [cytosol] + HCO3- [cytosol] → estrone 3-sulfate [cytosol] + glutathionyl-leukotriene C4 [extracellular] + HCO3- [extracellular] | several | - | SLCO1B1 | 14579113, 11076396 Closed in the default model.
MAR06145 | glutathionyl-leukotriene C4 [cytosol] + HCO3- [cytosol] + thromboxane B2 [extracellular] → glutathionyl-leukotriene C4 [extracellular] + HCO3- [extracellular] + thromboxane B2 [cytosol] | several | - | SLCO1B1 | 14579113, 11076396 Closed in the default model.
MAR06253 | thromboxane B2 [cytosol] → thromboxane B2 [extracellular] | several | - | SLC22A10 | 12883891, 12856180, 11023036, 1554704, 18021224, 4553030, 793184, 8725559, 8781017, 12739169 Closed in the default model.
MAR06146 | HCO3- [cytosol] + S-glutathionyl-2-4-dinitrobenzene [cytosol] + thromboxane B2 [extracellular] → HCO3- [extracellular] + S-glutathionyl-2-4-dinitrobenzene [extracellular] + thromboxane B2 [cytosol] | several | - | SLCO1B1 | 14579113, 11076396 Closed in the default model.
Transport of Thromboxane B2 | thromboxane B2 [cytosol] ⇌ thromboxane B2 [endoplasmic reticulum] | several | - | - | -
Transport of Thromboxane B2 | ATP [cytosol] + H2O [cytosol] + thromboxane B2 [cytosol] → ADP [cytosol] + H+ [cytosol] + Pi [cytosol] + thromboxane B2 [extracellular] | several | - | - | 15070098 Closed in the default model.
MAR06147 | HCO3- [cytosol] + S-glutathionyl-ethacrynic acid [cytosol] + thromboxane B2 [extracellular] → HCO3- [extracellular] + S-glutathionyl-ethacrynic acid [extracellular] + thromboxane B2 [cytosol] | several | - | SLCO1B1 | 14579113, 11076396 Closed in the default model.
MAR06184 | glutathionyl-leukotriene C4 [cytosol] + HCO3- [cytosol] + prostaglandin D2 [extracellular] → glutathionyl-leukotriene C4 [extracellular] + HCO3- [extracellular] + prostaglandin D2 [cytosol] | several | - | SLCO1B1 | 14579113, 11076396 Closed in the default model.
MAR06199 | glutathionyl-leukotriene C4 [cytosol] + HCO3- [cytosol] + prostaglandin F2alpha [extracellular] → glutathionyl-leukotriene C4 [extracellular] + HCO3- [extracellular] + prostaglandin F2alpha [cytosol] | several | - | SLCO1B1 | 14579113, 11076396 Closed in the default model.
Resistance-Nodulation-Cell Division (Rnd) Tcdb:2.A.60.1.14 | glutathionyl-leukotriene C4 [cytosol] + HCO3- [cytosol] + Chenodeoxycholate [extracellular] → glutathionyl-leukotriene C4 [extracellular] + HCO3- [extracellular] + Chenodeoxycholate [cytosol] | several | - | SLCO1A2 | 11076394, 11076396, 14579113 Closed in the default model.
ATP-Binding Cassette (ABC) Tcdb:3.A.1.208.2 | ATP [cytosol] + H2O [cytosol] + Chenodeoxycholate [cytosol] → ADP [cytosol] + H+ [cytosol] + Pi [cytosol] + Chenodeoxycholate [extracellular] | several | - | ABCC2 | 14716480, 15209530, 15297262 Closed in the default model.
Glycoside-Pentoside-Hexuronide (Gph):Cation Symporter Tcdb:2.A.28.1.1 | 2 Na+ [extracellular] + Chenodeoxycholate [extracellular] → 2 Na+ [cytosol] + Chenodeoxycholate [cytosol] | several | - | SLC10A1 | 11076396, 11819755, 17404808, 6384004
Facilitated Diffusion | Chenodeoxycholate [cytosol] → Chenodeoxycholate [endoplasmic reticulum] | several | - | - | 15975683 Closed in the default model.
Formation of Sulfochenodeoxycholate | PAPS + Chenodeoxycholate → H+ + PAP + sulfochenodeoxycholate | cytosol | - | SULT2A1 | 19131563, 16949895 Closed in the default model.
Resistance-Nodulation-Cell Division (Rnd) Tcdb:2.A.60.1.14 | HCO3- [cytosol] + S-glutathionyl-2-4-dinitrobenzene [cytosol] + Chenodeoxycholate [extracellular] → HCO3- [extracellular] + S-glutathionyl-2-4-dinitrobenzene [extracellular] + Chenodeoxycholate [cytosol] | several | - | SLCO1A2 | 11076394, 11076396, 14579113 Closed in the default model.
Resistance-Nodulation-Cell Division (Rnd) Tcdb:2.A.60.1.14 | HCO3- [cytosol] + S-glutathionyl-ethacrynic acid [cytosol] + Chenodeoxycholate [extracellular] → HCO3- [extracellular] + S-glutathionyl-ethacrynic acid [extracellular] + Chenodeoxycholate [cytosol] | several | - | SLCO1A2 | 11076394, 11076396, 14579113 Closed in the default model.
MAR06135 | dehydroepiandrosterone sulfate [extracellular] + HCO3- [cytosol] + S-glutathionyl-ethacrynic acid [cytosol] → dehydroepiandrosterone sulfate [cytosol] + HCO3- [extracellular] + S-glutathionyl-ethacrynic acid [extracellular] | several | - | SLCO1B1 | 14579113, 11076396 Closed in the default model.
MAR06249 | dehydroepiandrosterone sulfate [extracellular] → dehydroepiandrosterone sulfate [cytosol] | several | - | ABCC11 or SLCO2B1 | 12883891, 12856180, 11023036, 1554704, 18021224, 4553030, 793184, 8725559, 8781017, 12739169 Closed in the default model.
MAR08847 | dehydroepiandrosterone sulfate [extracellular] + HCO3- [cytosol] → dehydroepiandrosterone sulfate [cytosol] + HCO3- [extracellular] | several | - | SLCO1A2 or SLCO1B3 or SLCO1B1 or SLCO2B1 | - Closed in the default model.
MAR06131 | estrone 3-sulfate [extracellular] + HCO3- [cytosol] + S-glutathionyl-2-4-dinitrobenzene [cytosol] → estrone 3-sulfate [cytosol] + HCO3- [extracellular] + S-glutathionyl-2-4-dinitrobenzene [extracellular] | several | - | SLCO1B1 | 14579113, 11076396 Closed in the default model.
MAR06132 | estrone 3-sulfate [extracellular] + HCO3- [cytosol] + S-glutathionyl-ethacrynic acid [cytosol] → estrone 3-sulfate [cytosol] + HCO3- [extracellular] + S-glutathionyl-ethacrynic acid [extracellular] | several | - | SLCO1B1 | 14579113, 11076396 Closed in the default model.
MAR06248 | estrone 3-sulfate [extracellular] → estrone 3-sulfate [cytosol] | several | - | SLCO2B1 | 12883891, 12856180, 11023036, 1554704, 18021224, 4553030, 793184, 8725559, 8781017, 12739169
MAR07946 | estrone 3-sulfate [extracellular] + 2 Na+ [extracellular] → estrone 3-sulfate [cytosol] + 2 Na+ [cytosol] | several | - | SLC10A1 or SLC10A2 | - Closed in the default model.
Estrone-Sulphate Transport by ABCa8 | ATP [cytosol] + estrone 3-sulfate [extracellular] + H2O [cytosol] → ADP [cytosol] + estrone 3-sulfate [cytosol] + H+ [cytosol] + Pi [cytosol] | several | - | ABCA8 | - Closed in the default model.
MAR06529 | chloride [extracellular] + 2 formate [cytosol] → chloride [cytosol] + 2 formate [extracellular] | several | - | SLC26A4 | - Closed in the default model.
MAR06041 | (R)-3-hydroxybutanoate [cytosol] + formate [extracellular] → (R)-3-hydroxybutanoate [extracellular] + formate [cytosol] | several | - | SLC16A8 or SLC16A6 or SLC16A7 or SLC16A3 or SLC16A1 or SLC16A4 or SLC16A5 | 12739169 Closed in the default model.
MAR08670 | 2 chloride [extracellular] + formate [cytosol] → 2 chloride [cytosol] + formate [extracellular] | several | - | SLC26A6 | -
MAR04944 | formate [cytosol] ⇌ formate [mitochondria] | several | - | SLC19A1 | 11300510, 16171773, 18288723, 3768436, 911815
MAR08871 | formate [cytosol] → formate [nucleus] | several | - | - | - Closed in the default model.
MAR04942 | formate [cytosol] ⇌ formate [endoplasmic reticulum] | several | - | SLC19A1 | 11300510, 16171773, 18288723, 3768436, 911815
Pyruvate Transport by Smct1 | Na+ [extracellular] + pyruvate [extracellular] → Na+ [cytosol] + pyruvate [cytosol] | several | - | SLC5A8 | - Closed in the default model.
Acetoacetate Intracellular Transport Unknown Mechanism | acetoacetate [cytosol] ⇌ acetoacetate [peroxisome] | several | 2.3.1.16 | - | -
MAR05016 | (R)-3-hydroxybutanoate [cytosol] + H+ [cytosol] → (R)-3-hydroxybutanoate [mitochondria] + H+ [mitochondria] | several | - | SLC16A1 | 12739169, 18305372
MAR05015 | (R)-3-hydroxybutanoate [mitochondria] + H+ [inner mitochondria] → (R)-3-hydroxybutanoate [cytosol] + H+ [mitochondria] | several | - | - | -
Folate Transport by OATP | folate [extracellular] + HCO3- [cytosol] → folate [cytosol] + HCO3- [extracellular] | several | - | SLCO1A2 or SLCO1B1 | - Closed in the default model.
MAR08745 | hydroxide [cytosol] + thiamin-P [mitochondria] → hydroxide [mitochondria] + thiamin-P [cytosol] | several | - | - | - Closed in the default model.
Thiamine Monophosphate Transport, Mitochondrial | H2O [mitochondria] + thiamin-P [cytosol] → H2O [cytosol] + thiamin-P [mitochondria] | several | - | - | 12014993, 9755848 Closed in the default model.
Hydroxyprogesterone Transport, Antiport | 20alpha-hydroxy-4-pregnen-3-one [extracellular] + hydroxide [cytosol] → 20alpha-hydroxy-4-pregnen-3-one [cytosol] + hydroxide [extracellular] | several | - | SLC19A1 | 17687501 Closed in the default model.
MAR07977 | 20alpha-hydroxy-4-pregnen-3-one [cytosol] ⇌ 20alpha-hydroxy-4-pregnen-3-one [extracellular] | several | - | - | -
Hydroxyprogesterone Transport, Active | 20alpha-hydroxy-4-pregnen-3-one [extracellular] + ATP [cytosol] + H2O [cytosol] + Na+ [extracellular] → 20alpha-hydroxy-4-pregnen-3-one [cytosol] + ADP [cytosol] + H+ [cytosol] + Na+ [cytosol] + Pi [cytosol] | several | - | - | 14980004 Closed in the default model.
MAR07685 | hydroxide [extracellular] + THF [cytosol] → hydroxide [cytosol] + THF [extracellular] | several | - | SLC19A1 | 9602167 Closed in the default model.
Transport of Trans-4-Coumarate, Extracellular | 4-coumarate [cytosol] + hydroxide [extracellular] ⇌ hydroxide [cytosol] + 4-coumarate [extracellular] | several | - | SLC22A11 | 21538853, 17229912
Transport by Rfc into Extracellular Space | hydroxide [cytosol] + 5,10-methylene-THF [extracellular] → 5,10-methylene-THF [cytosol] + hydroxide [extracellular] | several | - | SLC19A1 | 12852262 Closed in the default model.
MAR03950 | 5,10-methylene-THF [cytosol] → 5,10-methylene-THF [mitochondria] | several | - | - | - Closed in the default model.
Transport by ABCa11 into Extracellular Space | 5,10-methylene-THF [cytosol] + ATP [cytosol] + H2O [cytosol] → ADP [cytosol] + H+ [cytosol] + Pi [cytosol] + 5,10-methylene-THF [extracellular] | several | - | ABCB4 or ABCC2 or ABCC1 or ABCC5 or ABCG2 or ABCC11 or ABCC4 | 21568705 Closed in the default model.
Transport by Pcet into Extracellular Space | H+ [extracellular] + 5,10-methylene-THF [extracellular] → 5,10-methylene-THF [cytosol] + H+ [cytosol] | several | - | SLC46A1 | 24653705, 23609145
Transport by Folr into Extracellular Space | 5,10-methylene-THF [extracellular] → 5,10-methylene-THF [cytosol] | several | 3.6.3.44 | FOLR1 or FOLR3 or FOLR2 | 21568705 Closed in the default model.
MAR07687 | 3 hydroxide [extracellular] + thiamin-PPP [cytosol] → 3 hydroxide [cytosol] + thiamin-PPP [extracellular] | several | - | SLC19A1 | 9602167 Closed in the default model.
Tetrahydrofolate Transport via Anion Antiport | H2O [cytosol] + THF [extracellular] ⇌ H2O [extracellular] + THF [cytosol] | several | - | SLC19A1 | 11375437, 14770311
MAR03952 | THF [cytosol] ⇌ THF [mitochondria] | several | - | - | -
MAR08134 | THF [cytosol] ⇌ THF [lysosome] | several | - | - | -
MAR06524 | chloride [extracellular] + Na+ [extracellular] → chloride [cytosol] + Na+ [cytosol] | several | - | SLC12A3 | - Closed in the default model.
MAR06525 | chloride [extracellular] + HCO3- [cytosol] → chloride [cytosol] + HCO3- [extracellular] | several | - | SLC4A1 or CELSR3 or SLC26A4 or SLC26A3 or SLC4A9 or SLC4A3 or SLC4A2 | - Closed in the default model.
MAR06526 | 2 chloride [extracellular] + Na+ [extracellular] + NH4+ [extracellular] → 2 chloride [cytosol] + Na+ [cytosol] + NH4+ [cytosol] | several | - | SLC12A2 or SLC12A1 | -
MAR06527 | chloride [extracellular] + NH4+ [extracellular] → chloride [cytosol] + NH4+ [cytosol] | several | - | SLC12A7 or SLC12A4 or SLC12A6 | -
MAR06532 | 2 chloride [extracellular] + HCO3- [cytosol] → 2 chloride [cytosol] + HCO3- [extracellular] | several | - | SLC4A8 or SLC4A10 or SLC26A6 | -
MAR06534 | chloride [extracellular] + 2 HCO3- [cytosol] → chloride [cytosol] + 2 HCO3- [extracellular] | several | - | SLC26A8 or SLC26A7 or SLC26A2 or SLC26A9 | - Closed in the default model.
MAR08671 | chloride [extracellular] + 2 iodide [cytosol] → chloride [cytosol] + 2 iodide [extracellular] | several | - | SLC26A4 | -
MAR06989 | iodide [extracellular] + Na+ [extracellular] → iodide [cytosol] + Na+ [cytosol] | several | - | SLC5A5 | -
MAR07739 | iodide [cytosol] → iodide [extracellular] | several | - | SLC5A8 | - Closed in the default model.
MAR08924 | iodide [extracellular] + 2 Na+ [extracellular] → iodide [cytosol] + 2 Na+ [cytosol] | several | - | SLC5A5 | -
MAR06990 | iodide [cytosol] ⇌ iodide [endoplasmic reticulum] | several | - | - | -
MAR09591 | alanine [extracellular] + chloride [extracellular] + 2 Na+ [extracellular] → alanine [cytosol] + chloride [cytosol] + 2 Na+ [cytosol] | several | - | SLC6A9 or SLC6A14 | - Closed in the default model.
MAR05458 | alanine [cytosol] + glycine [extracellular] ⇌ alanine [extracellular] + glycine [cytosol] | several | - | SLC7A5 or SLC7A10 or SLC3A2 | 14770309, 14770310
MAR05077 | alanine [extracellular] → alanine [cytosol] | several | - | (SLC7A8 and SLC3A2) or SLC7A2 or SLC7A5 or SLC36A1 or SLC7A10 or SLC7A1 or SLC43A1 or SLC7A7 or SLC7A3 or SLC43A2 | 12930836, 16288981, 911815, 10049700, 10574970, 11389679, 11557028, 11564694, 12824232, 14574404 Closed in the default model.
MAR05473 | alanine [cytosol] + glutamine [extracellular] ⇌ alanine [extracellular] + glutamine [cytosol] | several | - | SLC7A5 or SLC7A10 or SLC3A2 | 14770309, 14770310
MAR05305 | alanine [extracellular] + Na+ [extracellular] → alanine [cytosol] + Na+ [cytosol] | several | - | SLC7A2 or SLC6A15 or SLC1A5 or SLC38A1 or SLC1A4 or SLC38A2 or SLC38A4 or SLC7A1 or SLC7A3 or SLC6A19 or SLC6A14 | 12845534, 10823827, 11452978, 15632147 Closed in the default model.
MAR05474 | alanine [cytosol] + serine [extracellular] ⇌ alanine [extracellular] + serine [cytosol] | several | - | SLC7A5 | 14770309, 14770310
MAR05307 | alanine [extracellular] + H+ [cytosol] + 2 Na+ [extracellular] → alanine [cytosol] + H+ [extracellular] + 2 Na+ [cytosol] | several | - | SLC38A5 or SLC38A3 | -
MAR05475 | alanine [cytosol] + methionine [extracellular] ⇌ alanine [extracellular] + methionine [cytosol] | several | - | SLC7A5 | 14770309, 14770310
MAR05476 | alanine [cytosol] + tryptophan [extracellular] ⇌ alanine [extracellular] + tryptophan [cytosol] | several | - | SLC7A5 | 14770309, 14770310
MAR05477 | alanine [cytosol] + phenylalanine [extracellular] ⇌ alanine [extracellular] + phenylalanine [cytosol] | several | - | SLC7A5 | 14770309, 14770310
MAR05478 | alanine [cytosol] + tyrosine [extracellular] ⇌ alanine [extracellular] + tyrosine [cytosol] | several | - | SLC7A5 | 14770309, 14770310
MAR05479 | alanine [cytosol] + cysteine [extracellular] ⇌ alanine [extracellular] + cysteine [cytosol] | several | - | SLC7A5 | 14770309, 14770310
MAR05480 | alanine [cytosol] + leucine [extracellular] ⇌ alanine [extracellular] + leucine [cytosol] | several | - | SLC7A5 | 14770309, 14770310
MAR05481 | alanine [cytosol] + proline [extracellular] ⇌ alanine [extracellular] + proline [cytosol] | several | - | SLC7A5 | 14770309, 14770310
MAR05482 | alanine [cytosol] + asparagine [extracellular] ⇌ alanine [extracellular] + asparagine [cytosol] | several | - | SLC7A5 | 14770309, 14770310
MAR05483 | alanine [cytosol] + valine [extracellular] ⇌ alanine [extracellular] + valine [cytosol] | several | - | SLC7A5 | 14770309, 14770310
MAR05484 | alanine [cytosol] + threonine [extracellular] ⇌ alanine [extracellular] + threonine [cytosol] | several | - | SLC7A5 | 14770309, 14770310
MAR05485 | alanine [cytosol] + homoserine [extracellular] ⇌ alanine [extracellular] + homoserine [cytosol] | several | - | SLC7A5 | 14770309, 14770310
MAR05486 | alanine [cytosol] + isoleucine [extracellular] ⇌ alanine [extracellular] + isoleucine [cytosol] | several | - | SLC7A5 | 14770309, 14770310
MAR05602 | alanine [extracellular] + glycine [cytosol] + Na+ [extracellular] → alanine [cytosol] + glycine [extracellular] + Na+ [cytosol] | several | - | SLC7A6 or SLC7A5 | 14770309, 14770310
MAR05587 | alanine [cytosol] + glycine [extracellular] + Na+ [extracellular] → alanine [extracellular] + glycine [cytosol] + Na+ [cytosol] | several | - | SLC7A6 or SLC7A5 | 14770309, 14770310
MAR05603 | alanine [extracellular] + glutamine [cytosol] + Na+ [extracellular] → alanine [cytosol] + glutamine [extracellular] + Na+ [cytosol] | several | - | SLC7A6 or SLC1A5 | 14770309, 14770310
MAR05618 | alanine [cytosol] + glutamine [extracellular] + Na+ [extracellular] → alanine [extracellular] + glutamine [cytosol] + Na+ [cytosol] | several | - | SLC7A6 or SLC1A5 | 14770309, 14770310
MAR05604 | alanine [extracellular] + Na+ [extracellular] + serine [cytosol] → alanine [cytosol] + Na+ [cytosol] + serine [extracellular] | several | - | SLC7A6 or SLC1A5 or SLC1A4 | 14770309, 14770310 Closed in the default model.
MAR05633 | alanine [cytosol] + Na+ [extracellular] + serine [extracellular] → alanine [extracellular] + Na+ [cytosol] + serine [cytosol] | several | - | SLC7A6 or SLC1A5 or SLC1A4 | 14770309, 14770310 Closed in the default model.
MAR05605 | alanine [extracellular] + methionine [cytosol] + Na+ [extracellular] → alanine [cytosol] + methionine [extracellular] + Na+ [cytosol] | several | - | SLC7A6 or SLC7A5 | 14770309, 14770310
MAR05648 | alanine [cytosol] + methionine [extracellular] + Na+ [extracellular] → alanine [extracellular] + methionine [cytosol] + Na+ [cytosol] | several | - | SLC7A6 or SLC7A5 | 14770309, 14770310
MAR05606 | alanine [extracellular] + Na+ [extracellular] + tryptophan [cytosol] → alanine [cytosol] + Na+ [cytosol] + tryptophan [extracellular] | several | - | SLC7A6 or SLC7A5 | 14770309, 14770310
MAR05663 | alanine [cytosol] + Na+ [extracellular] + tryptophan [extracellular] → alanine [extracellular] + Na+ [cytosol] + tryptophan [cytosol] | several | - | SLC7A6 or SLC7A5 | 14770309, 14770310
MAR05607 | alanine [extracellular] + Na+ [extracellular] + phenylalanine [cytosol] → alanine [cytosol] + Na+ [cytosol] + phenylalanine [extracellular] | several | - | SLC7A6 or SLC7A5 | 14770309, 14770310
MAR05678 | alanine [cytosol] + Na+ [extracellular] + phenylalanine [extracellular] → alanine [extracellular] + Na+ [cytosol] + phenylalanine [cytosol] | several | - | SLC7A6 | 14770309, 14770310
MAR05608 | alanine [extracellular] + Na+ [extracellular] + tyrosine [cytosol] → alanine [cytosol] + Na+ [cytosol] + tyrosine [extracellular] | several | - | SLC7A6 or SLC7A5 | 14770309, 14770310
MAR05693 | alanine [cytosol] + Na+ [extracellular] + tyrosine [extracellular] → alanine [extracellular] + Na+ [cytosol] + tyrosine [cytosol] | several | - | SLC7A6 | 14770309, 14770310
MAR05609 | alanine [extracellular] + cysteine [cytosol] + Na+ [extracellular] → alanine [cytosol] + cysteine [extracellular] + Na+ [cytosol] | several | - | SLC7A6 or SLC1A5 or SLC1A4 | 14770309, 14770310 Closed in the default model.
MAR05708 | alanine [cytosol] + cysteine [extracellular] + Na+ [extracellular] → alanine [extracellular] + cysteine [cytosol] + Na+ [cytosol] | several | - | SLC7A6 or SLC1A5 or SLC1A4 | 14770309, 14770310 Closed in the default model.
MAR05610 | alanine [extracellular] + leucine [cytosol] + Na+ [extracellular] → alanine [cytosol] + leucine [extracellular] + Na+ [cytosol] | several | - | SLC7A6 or SLC7A5 | 14770309, 14770310
MAR05723 | alanine [cytosol] + leucine [extracellular] + Na+ [extracellular] → alanine [extracellular] + leucine [cytosol] + Na+ [cytosol] | several | - | SLC7A6 | 14770309, 14770310
MAR05611 | alanine [extracellular] + Na+ [extracellular] + proline [cytosol] → alanine [cytosol] + Na+ [cytosol] + proline [extracellular] | several | - | SLC7A6 or SLC7A5 | 14770309, 14770310
MAR05738 | alanine [cytosol] + Na+ [extracellular] + proline [extracellular] → alanine [extracellular] + Na+ [cytosol] + proline [cytosol] | several | - | SLC7A6 | 14770309, 14770310
MAR05612 | alanine [extracellular] + asparagine [cytosol] + Na+ [extracellular] → alanine [cytosol] + asparagine [extracellular] + Na+ [cytosol] | several | - | SLC7A6 or SLC1A5 | 14770309, 14770310
MAR05753 | alanine [cytosol] + asparagine [extracellular] + Na+ [extracellular] → alanine [extracellular] + asparagine [cytosol] + Na+ [cytosol] | several | - | SLC7A6 or SLC1A5 | 14770309, 14770310
MAR05613 | alanine [extracellular] + Na+ [extracellular] + valine [cytosol] → alanine [cytosol] + Na+ [cytosol] + valine [extracellular] | several | - | SLC7A6 or SLC7A5 | 14770309, 14770310
MAR05768 | alanine [cytosol] + Na+ [extracellular] + valine [extracellular] → alanine [extracellular] + Na+ [cytosol] + valine [cytosol] | several | - | SLC7A6 | 14770309, 14770310
MAR05614 | alanine [extracellular] + Na+ [extracellular] + threonine [cytosol] → alanine [cytosol] + Na+ [cytosol] + threonine [extracellular] | several | - | SLC7A6 or SLC1A5 or SLC1A4 | 14770309, 14770310 Closed in the default model.
MAR05783 | alanine [cytosol] + Na+ [extracellular] + threonine [extracellular] → alanine [extracellular] + Na+ [cytosol] + threonine [cytosol] | several | - | SLC7A6 or SLC1A5 or SLC1A4 | 14770309, 14770310 Closed in the default model.
MAR05615 | alanine [extracellular] + homoserine [cytosol] + Na+ [extracellular] → alanine [cytosol] + homoserine [extracellular] + Na+ [cytosol] | several | - | SLC7A6 or SLC7A5 | 14770309, 14770310
MAR05798 | alanine [cytosol] + homoserine [extracellular] + Na+ [extracellular] → alanine [extracellular] + homoserine [cytosol] + Na+ [cytosol] | several | - | SLC7A6 | 14770309, 14770310
MAR05616 | alanine [extracellular] + isoleucine [cytosol] + Na+ [extracellular] → alanine [cytosol] + isoleucine [extracellular] + Na+ [cytosol] | several | - | SLC7A6 or SLC7A5 | 14770309, 14770310
MAR05813 | alanine [cytosol] + isoleucine [extracellular] + Na+ [extracellular] → alanine [extracellular] + isoleucine [cytosol] + Na+ [cytosol] | several | - | SLC7A6 | 14770309, 14770310
MAR05832 | alanine [extracellular] + lysine [cytosol] + Na+ [extracellular] → alanine [cytosol] + lysine [extracellular] + Na+ [cytosol] | several | - | SLC7A6 | 14770309, 14770310
MAR05908 | alanine [cytosol] + lysine [extracellular] → alanine [extracellular] + lysine [cytosol] | several | - | SLC7A9 and SLC7A6 and SLC3A1 | 14770309, 14770310 Closed in the default model.
MAR05833 | alanine [extracellular] + arginine [cytosol] + Na+ [extracellular] → alanine [cytosol] + arginine [extracellular] + Na+ [cytosol] | several | - | SLC7A6 | 14770309, 14770310
MAR05924 | alanine [cytosol] + arginine [extracellular] → alanine [extracellular] + arginine [cytosol] | several | - | SLC7A9 and SLC7A6 and SLC3A1 | 14770309, 14770310 Closed in the default model.
MAR05834 | alanine [extracellular] + Na+ [extracellular] + ornithine [cytosol] → alanine [cytosol] + Na+ [cytosol] + ornithine [extracellular] | several | - | SLC7A6 | 14770309, 14770310
MAR05940 | alanine [cytosol] + ornithine [extracellular] → alanine [extracellular] + ornithine [cytosol] | several | - | SLC7A9 and SLC7A6 and SLC3A1 | 14770309, 14770310 Closed in the default model.
MAR05835 | alanine [extracellular] + histidine [cytosol] + Na+ [extracellular] → alanine [cytosol] + histidine [extracellular] + Na+ [cytosol] | several | - | SLC7A6 | 14770309, 14770310
MAR05956 | alanine [cytosol] + histidine [extracellular] → alanine [extracellular] + histidine [cytosol] | several | - | SLC7A9 and SLC7A6 and SLC3A1 | 14770309, 14770310 Closed in the default model.
MAR05836 | alanine [extracellular] + citrulline [cytosol] + Na+ [extracellular] → alanine [cytosol] + citrulline [extracellular] + Na+ [cytosol] | several | - | SLC7A6 | 14770309, 14770310
MAR05972 | alanine [cytosol] + citrulline [extracellular] → alanine [extracellular] + citrulline [cytosol] | several | - | SLC7A9 and SLC7A6 and SLC3A1 | 14770309, 14770310
MAR06372 | alanine [extracellular] + H+ [extracellular] → alanine [cytosol] + H+ [cytosol] | several | - | SLC36A1 or SLC36A4 or SLC36A3 or SLC36A2 | 12748860
MAR05113 | alanine [cytosol] → alanine [mitochondria] | several | - | SFXN1 | 30442778
MAR04790 | alanine [cytosol] → alanine [peroxisome] | several | - | - | - Closed in the default model.
L-Alanine Reversible Transport via Proton Symport, Lysosomal | alanine [lysosome] + H+ [lysosome] ⇌ alanine [cytosol] + H+ [cytosol] | several | - | SLC36A1 | 11390972, 11959859
Transport of L-Cystine in Exchange of L-Alanine by B0, +At Transporter | alanine [cytosol] + cystine [extracellular] → alanine [extracellular] + cystine [cytosol] | several | - | SLC7A9 and SLC3A1 | 10958334, 19184091, 18195088, 11546643 Closed in the default model.
MAR09605 | alanine [extracellular] + H+ [cytosol] + Na+ [extracellular] → alanine [cytosol] + H+ [extracellular] + Na+ [cytosol] | several | - | SLC38A5 | -
Transport of Alanine by Y+Lat1 Or Y+Lat2 with Symporter of H | alanine [extracellular] + arginine [cytosol] + H+ [extracellular] → alanine [cytosol] + arginine [extracellular] + H+ [cytosol] | several | - | (SLC7A6 and SLC3A2) or (SLC7A7 and SLC3A2) | 11546643, 18195088